One subsystem of AGORA2 Salmonella enterica subsp enterica serovar Weltevreden str 2007 60 3289 1, a genome-scale metabolic model of Salmonella enterica subsp enterica serovar Weltevreden str 2007 60 3289 1, version 2.01: 189 reactions and 26 genes (part 1 of 2).

- 14-methyl-hexa-decanoyl-ACP + Coenzyme A <-> acyl carrier protein + fa12coa,Anteiso-C17:0 CoA Anteisoheptadecanoyl-CoA in the cytosol. 14-methyl-hexa-decanoyl-ACP[acyl-carrier-protein] transferase (EC 2.3.1.180), encoded by Salmonella_enterica_subsp_enterica_serovar_Weltevreden_str_2007_60_3289_1__.RAST.CDS.2890. MetaNetX MNXR53361.
- 2-methylbutanoyl-CoA(4-) + acyl carrier protein <-> 2-methylbutanoyl-ACP,2-methylbutyryl-ACP + Coenzyme A in the cytosol. 2-methylbutanoyl-CoA[acyl-carrier-protein] transferase (EC 2.3.1.180), encoded by Salmonella_enterica_subsp_enterica_serovar_Weltevreden_str_2007_60_3289_1__.RAST.CDS.2890. MetaNetX MNXR53357.
- 12-methyl-tetra-decanoyl-ACP + Coenzyme A <-> acyl carrier protein + fa4coa,Anteiso-C15:0 CoA Anteisopentadecanoyl-CoA in the cytosol. 12-methyl-tetra-decanoyl-ACP[acyl-carrier-protein] transferase (EC 2.3.1.180), encoded by Salmonella_enterica_subsp_enterica_serovar_Weltevreden_str_2007_60_3289_1__.RAST.CDS.2890. MetaNetX MNXR53360.
- acyl carrier protein + isobutyryl-CoA(4-) <-> 2-methylpropionyl-ACP,isobutyryl-ACP + Coenzyme A in the cytosol. 2-methylpropionyl-CoA[acyl-carrier-protein] transferase (EC 2.3.1.180), encoded by Salmonella_enterica_subsp_enterica_serovar_Weltevreden_str_2007_60_3289_1__.RAST.CDS.2890. MetaNetX MNXR53359.
- 14-methyl-pentadecanoyl-ACP + Coenzyme A <-> acyl carrier protein + fa6coa,Iso-C16:0 CoA Isohexadecanoyl-CoA in the cytosol. 14-methyl-pentadecanoyl-ACP[acyl-carrier-protein] transferase (EC 2.3.1.180), encoded by Salmonella_enterica_subsp_enterica_serovar_Weltevreden_str_2007_60_3289_1__.RAST.CDS.2890. MetaNetX MNXR53365.
- 15-methyl-hexa-decanoyl-ACP + Coenzyme A <-> acyl carrier protein + fa11coa, Iso-C17:0 CoA Isoheptadecanoyl-CoA in the cytosol. 15-methyl-hexa-decanoyl-ACP[acyl-carrier-protein] transferase (EC 2.3.1.180), encoded by Salmonella_enterica_subsp_enterica_serovar_Weltevreden_str_2007_60_3289_1__.RAST.CDS.2890. MetaNetX MNXR53363.
- 13-methyl-tetra-decanoyl-ACP + Coenzyme A <-> acyl carrier protein + fa3coa,Iso-C15:0 CoA Isopentadecanoyl-CoA in the cytosol. 13-methyl-tetra-decanoyl-ACP[acyl-carrier-protein] transferase (EC 2.3.1.180), encoded by Salmonella_enterica_subsp_enterica_serovar_Weltevreden_str_2007_60_3289_1__.RAST.CDS.2890. MetaNetX MNXR53362.
- 12-methyl-tridecanoyl-ACP + Coenzyme A <-> acyl carrier protein + fa1coa,Iso-C14:0 CoA Isotetradecanoyl-CoA in the cytosol. 12-methyl-tridecanoyl-ACP[acyl-carrier-protein] transferase (EC 2.3.1.180), encoded by Salmonella_enterica_subsp_enterica_serovar_Weltevreden_str_2007_60_3289_1__.RAST.CDS.2890. MetaNetX MNXR53364.
- acyl carrier protein + Isovaleryl-CoA <-> 3-methylbutanoyl-ACP,isovaleryl-ACP + Coenzyme A in the cytosol. 3-methylbutanoyl-CoA[acyl-carrier-protein] transferase (EC 2.3.1.180), encoded by Salmonella_enterica_subsp_enterica_serovar_Weltevreden_str_2007_60_3289_1__.RAST.CDS.2890. MetaNetX MNXR53358.
- Coenzyme A + Palmitoyl-ACP (n-C16:0ACP) <-> acyl carrier protein + Palmitoyl-CoA (n-C16:0CoA) in the cytosol. hexadecanoyl-ACP[acyl-carrier-protein] transferase (EC 2.3.1.180), encoded by Salmonella_enterica_subsp_enterica_serovar_Weltevreden_str_2007_60_3289_1__.RAST.CDS.2890. MetaNetX MNXR78083.
- Coenzyme A + Octadecanoyl-ACP (n-C18:0ACP) <-> acyl carrier protein + Stearoyl-CoA (n-C18:0CoA) in the cytosol. stearyl-ACP[acyl-carrier-protein] transferase (EC 2.3.1.180), encoded by Salmonella_enterica_subsp_enterica_serovar_Weltevreden_str_2007_60_3289_1__.RAST.CDS.2890. MetaNetX MNXR53368.
- Coenzyme A + Myristoyl-ACP (n-C14:0ACP) <-> acyl carrier protein + Tetradecanoyl-CoA (n-C14:0CoA) in the cytosol. tetradecanoyl-ACP[acyl-carrier-protein] transferase (EC 2.3.1.180), encoded by Salmonella_enterica_subsp_enterica_serovar_Weltevreden_str_2007_60_3289_1__.RAST.CDS.2890. MetaNetX MNXR53366.
- 1-tetradecanoyl-sn-glycerol 3-phosphate + Tetradecanoyl-CoA (n-C14:0CoA) -> Coenzyme A + 1,2-ditetradecanoyl-sn-glycerol 3-phosphate in the cytosol. myristoyl-1-acylglycerol-3-phosphate O-acyltransferase (EC 2.3.1.51), encoded by Salmonella_enterica_subsp_enterica_serovar_Weltevreden_str_2007_60_3289_1__.RAST.CDS.1502. MetaNetX MNXR94333.
- CTP + proton + 1,2-ditetradecanoyl-sn-glycerol 3-phosphate -> CDP-1,2-ditetradecanoylglycerol + Diphosphate in the cytosol. CDP-diacylglycerol synthetase (n-C14:0) (EC 2.7.7.41), encoded by Salmonella_enterica_subsp_enterica_serovar_Weltevreden_str_2007_60_3289_1__.RAST.CDS.4990. MetaNetX MNXR82152.
- CDP-1,2-ditetradecanoylglycerol + Water -> CMP + 2 proton + 1,2-ditetradecanoyl-sn-glycerol 3-phosphate in the cytosol. CDP-Diacylglycerol pyrophostatase (n-C14:0) (EC 3.6.1.26), encoded by Salmonella_enterica_subsp_enterica_serovar_Weltevreden_str_2007_60_3289_1__.RAST.CDS.747 or Salmonella_enterica_subsp_enterica_serovar_Weltevreden_str_2007_60_3289_1__.RAST.CDS.753. MetaNetX MNXR81884.
- CDP-1,2-ditetradecanoylglycerol + Glycerol 3-phosphate -> CMP + proton + Phosphatidylglycerophosphate (ditetradecanoyl, n-C14:0) in the cytosol. Phosphatidylglycerol synthase (n-C14:0) (EC 2.7.8.5), encoded by Salmonella_enterica_subsp_enterica_serovar_Weltevreden_str_2007_60_3289_1__.RAST.CDS.3826. MetaNetX MNXR69693.
- Water + Phosphatidylglycerophosphate (ditetradecanoyl, n-C14:0) -> Phosphatidylglycerol (ditetradecanoyl, n-C14:0) + hydrogenphosphate in the cytosol. phosphatidylglycerol phosphate phosphatase (n-C14:0) (EC 3.1.3.27), encoded by Salmonella_enterica_subsp_enterica_serovar_Weltevreden_str_2007_60_3289_1__.RAST.CDS.4605 or Salmonella_enterica_subsp_enterica_serovar_Weltevreden_str_2007_60_3289_1__.RAST.CDS.3449. MetaNetX MNXR94243.
- 2 Phosphatidylglycerol (ditetradecanoyl, n-C14:0) <-> cardiolipin (tetratetradecanoyl, n-C14:0) + Glycerol in the cytosol. myristoyl-cardiolipin synthase (EC 2.7.8.-), encoded by Salmonella_enterica_subsp_enterica_serovar_Weltevreden_str_2007_60_3289_1__.RAST.CDS.4139 or Salmonella_enterica_subsp_enterica_serovar_Weltevreden_str_2007_60_3289_1__.RAST.CDS.3416. MetaNetX MNXR94338.
- 2 Phosphatidylglycerol (dihexadecanoyl, n-C16:0) <-> cardiolipin (tetrahexadecanoyl, n-C16:0) + Glycerol in the cytosol. palmitoyl-cardiolipin synthase (EC 2.7.8.-), encoded by Salmonella_enterica_subsp_enterica_serovar_Weltevreden_str_2007_60_3289_1__.RAST.CDS.4139 or Salmonella_enterica_subsp_enterica_serovar_Weltevreden_str_2007_60_3289_1__.RAST.CDS.3416. MetaNetX MNXR80553.
- 2 Phosphatidylglycerol (dioctadecanoyl, n-C18:0) <-> cardiolipin (tetraoctadecanoyl, n-C18:0) + Glycerol in the cytosol. stearoyl-cardiolipin synthase (EC 2.7.8.-), encoded by Salmonella_enterica_subsp_enterica_serovar_Weltevreden_str_2007_60_3289_1__.RAST.CDS.4139 or Salmonella_enterica_subsp_enterica_serovar_Weltevreden_str_2007_60_3289_1__.RAST.CDS.3416. MetaNetX MNXR80555.
- 2 Phosphatidylglycerol (12-methyl-tetradecanoyl, anteiso-C15) <-> cardiolipin (12-methyl-tetradecanoyl, anteiso-C15) + Glycerol in the cytosol. anteisopentadecanoyl-cardiolipin synthase (EC 2.7.8.-), encoded by Salmonella_enterica_subsp_enterica_serovar_Weltevreden_str_2007_60_3289_1__.RAST.CDS.3416 or Salmonella_enterica_subsp_enterica_serovar_Weltevreden_str_2007_60_3289_1__.RAST.CDS.4139. MetaNetX MNXR80560.
- 2 Phosphatidylglycerol (14-methyl-hexadecanoyl, anteiso-C17) <-> cardiolipin (14-methyl-hexadecanoyl, anteiso-C17) + Glycerol in the cytosol. anteisoheptadecanoyl-cardiolipin synthase (EC 2.7.8.-), encoded by Salmonella_enterica_subsp_enterica_serovar_Weltevreden_str_2007_60_3289_1__.RAST.CDS.4139 or Salmonella_enterica_subsp_enterica_serovar_Weltevreden_str_2007_60_3289_1__.RAST.CDS.3416. MetaNetX MNXR80557.
- 2 Phosphatidylglycerol (12-methyltridecanoyl, iso-C14) <-> cardiolipin (12-methyl-tridecanoyl, iso-C14) + Glycerol in the cytosol. isotetradecanoyl-cardiolipin synthase (EC 2.7.8.-), encoded by Salmonella_enterica_subsp_enterica_serovar_Weltevreden_str_2007_60_3289_1__.RAST.CDS.4139 or Salmonella_enterica_subsp_enterica_serovar_Weltevreden_str_2007_60_3289_1__.RAST.CDS.3416. MetaNetX MNXR80558.
- 2 Phosphatidylglycerol (13-methyltetradecanoyl, iso-C15) <-> cardiolipin (13-methyl-tetradecanoyl, iso-C15) + Glycerol in the cytosol. isopentadecanoyl-cardiolipin synthase (EC 2.7.8.-), encoded by Salmonella_enterica_subsp_enterica_serovar_Weltevreden_str_2007_60_3289_1__.RAST.CDS.4139 or Salmonella_enterica_subsp_enterica_serovar_Weltevreden_str_2007_60_3289_1__.RAST.CDS.3416. MetaNetX MNXR80559.
- 2 Phosphatidylglycerol (14-methylpentadecanoyl, iso-C16) <-> cardiolipin (14-methyl-pentadecanoyl, iso-C16) + Glycerol in the cytosol. isohexadecanoyl-cardiolipin synthase (EC 2.7.8.-), encoded by Salmonella_enterica_subsp_enterica_serovar_Weltevreden_str_2007_60_3289_1__.RAST.CDS.3416 or Salmonella_enterica_subsp_enterica_serovar_Weltevreden_str_2007_60_3289_1__.RAST.CDS.4139. MetaNetX MNXR80561.
- 2 Phosphatidylglycerol (15-methyl-hexadecanoyl, iso-C17) <-> cardiolipin (15-methyl-hexadecanoyl, iso-C17) + Glycerol in the cytosol. isoheptadecanoyl-cardiolipin synthase (EC 2.7.8.-), encoded by Salmonella_enterica_subsp_enterica_serovar_Weltevreden_str_2007_60_3289_1__.RAST.CDS.4139 or Salmonella_enterica_subsp_enterica_serovar_Weltevreden_str_2007_60_3289_1__.RAST.CDS.3416. MetaNetX MNXR80556.
- Glycerol + Nicotinamide adenine dinucleotide -> glycerone + proton + Nicotinamide adenine dinucleotide - reduced in the cytosol. Glycerol dehydrogenase (EC 1.1.1.6), encoded by Salmonella_enterica_subsp_enterica_serovar_Weltevreden_str_2007_60_3289_1__.RAST.CDS.794 or Salmonella_enterica_subsp_enterica_serovar_Weltevreden_str_2007_60_3289_1__.RAST.CDS.4494. MetaNetX MNXR69172.
- ATP + Glycerol -> ADP + Glycerol 3-phosphate + proton in the cytosol. Glycerol Kinase (EC 2.7.1.30), encoded by Salmonella_enterica_subsp_enterica_serovar_Weltevreden_str_2007_60_3289_1__.RAST.CDS.769. Rhea 21647; KEGG R00847; MetaNetX MNXR100348.
- Dodecanoyl-ACP (n-C12:0ACP) + Glycerol 3-phosphate -> 1-acyl-sn-glycerol 3-phosphate(2-) + acyl carrier protein in the cytosol. glycerol-3-phosphate acyltransferase (C12:0) (EC 2.3.1.15), encoded by Salmonella_enterica_subsp_enterica_serovar_Weltevreden_str_2007_60_3289_1__.RAST.CDS.286 or (Salmonella_enterica_subsp_enterica_serovar_Weltevreden_str_2007_60_3289_1__.RAST.CDS.2892 and Salmonella_enterica_subsp_enterica_serovar_Weltevreden_str_2007_60_3289_1__.RAST.CDS.1541). MetaNetX MNXR55513.
- 1-acyl-sn-glycerol 3-phosphate(2-) + Dodecanoyl-ACP (n-C12:0ACP) -> acyl carrier protein + 1,2-didodecanoyl-sn-glycerol 3-phosphate in the cytosol. 1-tetradecanoyl-sn-glycerol 3-phosphate O-acyltransferase (n-C12:0) (EC 2.3.1.51), encoded by Salmonella_enterica_subsp_enterica_serovar_Weltevreden_str_2007_60_3289_1__.RAST.CDS.1502. MetaNetX MNXR68311.
- CTP + proton + 1,2-didodecanoyl-sn-glycerol 3-phosphate -> CDP-1,2-didodecanoylglycerol + Diphosphate in the cytosol. CDP-diacylglycerol synthetase (n-C12:0) (EC 2.7.7.41), encoded by Salmonella_enterica_subsp_enterica_serovar_Weltevreden_str_2007_60_3289_1__.RAST.CDS.4990. MetaNetX MNXR68647.
- CDP-1,2-didodecanoylglycerol + Water -> CMP + 2 proton + 1,2-didodecanoyl-sn-glycerol 3-phosphate in the cytosol. CDP-Diacylglycerol pyrophostatase (n-C12:0) (EC 3.6.1.26), encoded by Salmonella_enterica_subsp_enterica_serovar_Weltevreden_str_2007_60_3289_1__.RAST.CDS.747 or Salmonella_enterica_subsp_enterica_serovar_Weltevreden_str_2007_60_3289_1__.RAST.CDS.753. MetaNetX MNXR68488.
- CDP-1,2-didodecanoylglycerol + Glycerol 3-phosphate -> CMP + proton + Phosphatidylglycerophosphate (didodecanoyl, n-C12:0) in the cytosol. Phosphatidylglycerol synthase (n-C12:0) (EC 2.7.8.5), encoded by Salmonella_enterica_subsp_enterica_serovar_Weltevreden_str_2007_60_3289_1__.RAST.CDS.3826. MetaNetX MNXR69692.
- Water + Phosphatidylglycerophosphate (didodecanoyl, n-C12:0) -> Phosphatidylglycerol (didodecanoyl, n-C12:0) + hydrogenphosphate in the cytosol. phosphatidylglycerol phosphate phosphatase (n-C14:0) (EC 3.1.3.27), encoded by Salmonella_enterica_subsp_enterica_serovar_Weltevreden_str_2007_60_3289_1__.RAST.CDS.4605 or Salmonella_enterica_subsp_enterica_serovar_Weltevreden_str_2007_60_3289_1__.RAST.CDS.3449. MetaNetX MNXR69680.
- CDP-1,2-didodecanoylglycerol + L-serine -> CMP + proton + phosphatidylserine (didodecanoyl, n-C12:0) in the cytosol. Phosphatidylserine syntase (n-C12:0) (EC 2.7.8.8), encoded by Salmonella_enterica_subsp_enterica_serovar_Weltevreden_str_2007_60_3289_1__.RAST.CDS.3670. MetaNetX MNXR69812.
- proton + phosphatidylserine (didodecanoyl, n-C12:0) -> Carbon dioxide + phosphatidylethanolamine (didodecanoyl, n-C12:0) in the cytosol. Phosphatidylserine decarboxylase (n-C12:0) (EC 4.1.1.65), encoded by Salmonella_enterica_subsp_enterica_serovar_Weltevreden_str_2007_60_3289_1__.RAST.CDS.426. MetaNetX MNXR84034.
- 1-acyl-sn-glycerol 3-phosphate(2-) + Water -> laurate + Glycerol 3-phosphate + proton in the cytosol. Lysophospholipase L1 (2-acylglycerophosphotidate, n-C12:0) (EC 3.1.1.5), encoded by Salmonella_enterica_subsp_enterica_serovar_Weltevreden_str_2007_60_3289_1__.RAST.CDS.871. MetaNetX MNXR3269.
- Glycerol 3-phosphate + Myristoyl-ACP (n-C14:0ACP) -> 1-tetradecanoyl-sn-glycerol 3-phosphate + acyl carrier protein in the cytosol. glycerol-3-phosphate acyltransferase (C14:0) (EC 2.3.1.15), encoded by Salmonella_enterica_subsp_enterica_serovar_Weltevreden_str_2007_60_3289_1__.RAST.CDS.286 or (Salmonella_enterica_subsp_enterica_serovar_Weltevreden_str_2007_60_3289_1__.RAST.CDS.2892 and Salmonella_enterica_subsp_enterica_serovar_Weltevreden_str_2007_60_3289_1__.RAST.CDS.1541). MetaNetX MNXR69065.
- 1-tetradecanoyl-sn-glycerol 3-phosphate + Myristoyl-ACP (n-C14:0ACP) -> acyl carrier protein + 1,2-ditetradecanoyl-sn-glycerol 3-phosphate in the cytosol. 1-tetradecanoyl-sn-glycerol 3-phosphate O-acyltransferase (n-C14:0) (EC 2.3.1.51), encoded by Salmonella_enterica_subsp_enterica_serovar_Weltevreden_str_2007_60_3289_1__.RAST.CDS.1502. MetaNetX MNXR81582.
- 1-tetradecanoyl-sn-glycerol 3-phosphate + Water -> Glycerol 3-phosphate + proton + tetradecanoate (n-C14:0) in the cytosol. Lysophospholipase L1 (2-acylglycerophosphotidate, n-C14:0) (EC 3.1.1.5), encoded by Salmonella_enterica_subsp_enterica_serovar_Weltevreden_str_2007_60_3289_1__.RAST.CDS.871. MetaNetX MNXR3270.
- Glycerol 3-phosphate + cis-tetradec-7-enoyl-[acyl-carrier protein] (n-C14:1) -> 1-tetradec-7-enoyl-sn-glycerol 3-phosphate + acyl carrier protein in the cytosol. glycerol-3-phosphate acyltransferase (C14:1) (EC 2.3.1.15), encoded by Salmonella_enterica_subsp_enterica_serovar_Weltevreden_str_2007_60_3289_1__.RAST.CDS.286 or (Salmonella_enterica_subsp_enterica_serovar_Weltevreden_str_2007_60_3289_1__.RAST.CDS.1541 and Salmonella_enterica_subsp_enterica_serovar_Weltevreden_str_2007_60_3289_1__.RAST.CDS.2892). MetaNetX MNXR69066.
- 1-tetradec-7-enoyl-sn-glycerol 3-phosphate + cis-tetradec-7-enoyl-[acyl-carrier protein] (n-C14:1) -> acyl carrier protein + 1,2-ditetradec-7-enoyl-sn-glycerol 3-phosphate in the cytosol. 1-tetradec-7-enoyl-sn-glycerol 3-phosphate O-acyltransferase (n-C14:1) (EC 2.3.1.51), encoded by Salmonella_enterica_subsp_enterica_serovar_Weltevreden_str_2007_60_3289_1__.RAST.CDS.1502. MetaNetX MNXR68313.
- CTP + proton + 1,2-ditetradec-7-enoyl-sn-glycerol 3-phosphate -> CDP-1,2-ditetradec-7-enoylglycerol + Diphosphate in the cytosol. CDP-diacylglycerol synthetase (n-C14:1) (EC 2.7.7.41), encoded by Salmonella_enterica_subsp_enterica_serovar_Weltevreden_str_2007_60_3289_1__.RAST.CDS.4990. MetaNetX MNXR68649.
- CDP-1,2-ditetradec-7-enoylglycerol + Water -> CMP + 2 proton + 1,2-ditetradec-7-enoyl-sn-glycerol 3-phosphate in the cytosol. CDP-Diacylglycerol pyrophostatase (n-C14:1) (EC 3.6.1.26), encoded by Salmonella_enterica_subsp_enterica_serovar_Weltevreden_str_2007_60_3289_1__.RAST.CDS.753 or Salmonella_enterica_subsp_enterica_serovar_Weltevreden_str_2007_60_3289_1__.RAST.CDS.747. MetaNetX MNXR68490.
- CDP-1,2-ditetradec-7-enoylglycerol + Glycerol 3-phosphate -> CMP + proton + Phosphatidylglycerophosphate (ditetradec-7-enoyl, n-C14:1) in the cytosol. Phosphatidylglycerol synthase (n-C14:1) (EC 2.7.8.5), encoded by Salmonella_enterica_subsp_enterica_serovar_Weltevreden_str_2007_60_3289_1__.RAST.CDS.3826. MetaNetX MNXR69694.
- Water + Phosphatidylglycerophosphate (ditetradec-7-enoyl, n-C14:1) -> Phosphatidylglycerol (ditetradec-7-enoyl, n-C14:1) + hydrogenphosphate in the cytosol. phosphatidylglycerol phosphate phosphatase (n-C14:1) (EC 3.1.3.27), encoded by Salmonella_enterica_subsp_enterica_serovar_Weltevreden_str_2007_60_3289_1__.RAST.CDS.4605 or Salmonella_enterica_subsp_enterica_serovar_Weltevreden_str_2007_60_3289_1__.RAST.CDS.3449. MetaNetX MNXR94244.
- CDP-1,2-ditetradec-7-enoylglycerol + L-serine -> CMP + proton + phosphatidylserine (ditetradec-7-enoyl, n-C14:1) in the cytosol. Phosphatidylserine syntase (n-C14:1) (EC 2.7.8.8), encoded by Salmonella_enterica_subsp_enterica_serovar_Weltevreden_str_2007_60_3289_1__.RAST.CDS.3670. MetaNetX MNXR69814.
- proton + phosphatidylserine (ditetradec-7-enoyl, n-C14:1) -> Carbon dioxide + phosphatidylethanolamine (ditetradec-7-enoyl, n-C14:1) in the cytosol. Phosphatidylserine decarboxylase (n-C14:1) (EC 4.1.1.65), encoded by Salmonella_enterica_subsp_enterica_serovar_Weltevreden_str_2007_60_3289_1__.RAST.CDS.426. MetaNetX MNXR94266.
- 1-tetradec-7-enoyl-sn-glycerol 3-phosphate + Water -> Glycerol 3-phosphate + proton + tetradecenoate (n-C14:1) in the cytosol. Lysophospholipase L1 (2-acylglycerophosphotidate, n-C14:1) (EC 3.1.1.5), encoded by Salmonella_enterica_subsp_enterica_serovar_Weltevreden_str_2007_60_3289_1__.RAST.CDS.871. MetaNetX MNXR69333.
- Glycerol 3-phosphate + Palmitoyl-ACP (n-C16:0ACP) -> 1-hexadecanoyl-sn-glycerol 3-phosphate + acyl carrier protein in the cytosol. glycerol-3-phosphate acyltransferase (C16:0) (EC 2.3.1.15), encoded by Salmonella_enterica_subsp_enterica_serovar_Weltevreden_str_2007_60_3289_1__.RAST.CDS.286 or (Salmonella_enterica_subsp_enterica_serovar_Weltevreden_str_2007_60_3289_1__.RAST.CDS.2892 and Salmonella_enterica_subsp_enterica_serovar_Weltevreden_str_2007_60_3289_1__.RAST.CDS.1541). MetaNetX MNXR69067.
- 1-hexadecanoyl-sn-glycerol 3-phosphate + Palmitoyl-CoA (n-C16:0CoA) -> Coenzyme A + 1,2-dihexadecanoyl-sn-glycerol 3-phosphate in the cytosol. palmitoyl-1-acylglycerol-3-phosphate O-acyltransferase (EC 2.3.1.51), encoded by Salmonella_enterica_subsp_enterica_serovar_Weltevreden_str_2007_60_3289_1__.RAST.CDS.1502. MetaNetX MNXR94332.
- CTP + proton + 1,2-dihexadecanoyl-sn-glycerol 3-phosphate -> CDP-1,2-dihexadecanoylglycerol + Diphosphate in the cytosol. CDP-diacylglycerol synthetase (n-C16:0) (EC 2.7.7.41), encoded by Salmonella_enterica_subsp_enterica_serovar_Weltevreden_str_2007_60_3289_1__.RAST.CDS.4990. MetaNetX MNXR82153.
- CDP-1,2-dihexadecanoylglycerol + Water -> CMP + 2 proton + 1,2-dihexadecanoyl-sn-glycerol 3-phosphate in the cytosol. CDP-Diacylglycerol pyrophostatase (n-C16:0) (EC 3.6.1.26), encoded by Salmonella_enterica_subsp_enterica_serovar_Weltevreden_str_2007_60_3289_1__.RAST.CDS.753 or Salmonella_enterica_subsp_enterica_serovar_Weltevreden_str_2007_60_3289_1__.RAST.CDS.747. MetaNetX MNXR81885.
- CDP-1,2-dihexadecanoylglycerol + Glycerol 3-phosphate -> CMP + proton + Phosphatidylglycerophosphate (dihexadecanoyl, n-C16:0) in the cytosol. Phosphatidylglycerol synthase (n-C16:0) (EC 2.7.8.5), encoded by Salmonella_enterica_subsp_enterica_serovar_Weltevreden_str_2007_60_3289_1__.RAST.CDS.3826. MetaNetX MNXR69695.
- Water + Phosphatidylglycerophosphate (dihexadecanoyl, n-C16:0) -> Phosphatidylglycerol (dihexadecanoyl, n-C16:0) + hydrogenphosphate in the cytosol. phosphatidylglycerol phosphate phosphatase (n-C16:0) (EC 3.1.3.27), encoded by Salmonella_enterica_subsp_enterica_serovar_Weltevreden_str_2007_60_3289_1__.RAST.CDS.4605 or Salmonella_enterica_subsp_enterica_serovar_Weltevreden_str_2007_60_3289_1__.RAST.CDS.3449. MetaNetX MNXR69683.
- CDP-1,2-dihexadecanoylglycerol + L-serine -> CMP + proton + phosphatidylserine (dihexadecanoyl, n-C16:0) in the cytosol. Phosphatidylserine syntase (n-C16:0) (EC 2.7.8.8), encoded by Salmonella_enterica_subsp_enterica_serovar_Weltevreden_str_2007_60_3289_1__.RAST.CDS.3670. MetaNetX MNXR69815.
- proton + phosphatidylserine (dihexadecanoyl, n-C16:0) -> Carbon dioxide + phosphatidylethanolamine (dihexadecanoyl, n-C16:0) in the cytosol. Phosphatidylserine decarboxylase (n-C16:0) (EC 4.1.1.65), encoded by Salmonella_enterica_subsp_enterica_serovar_Weltevreden_str_2007_60_3289_1__.RAST.CDS.426. MetaNetX MNXR69804.
- 1-hexadecanoyl-sn-glycerol 3-phosphate + Palmitoyl-ACP (n-C16:0ACP) -> acyl carrier protein + 1,2-dihexadecanoyl-sn-glycerol 3-phosphate in the cytosol. 1-hexadecanoyl-sn-glycerol 3-phosphate O-acyltransferase (n-C16:0) (EC 2.3.1.51), encoded by Salmonella_enterica_subsp_enterica_serovar_Weltevreden_str_2007_60_3289_1__.RAST.CDS.1502. MetaNetX MNXR81583.
- 1-hexadecanoyl-sn-glycerol 3-phosphate + Water -> Glycerol 3-phosphate + proton + Hexadecanoate (n-C16:0) in the cytosol. Lysophospholipase L1 (2-acylglycerophosphotidate, n-C16:0) (EC 3.1.1.5), encoded by Salmonella_enterica_subsp_enterica_serovar_Weltevreden_str_2007_60_3289_1__.RAST.CDS.871. MetaNetX MNXR69334.
- Glycerol 3-phosphate + cis-hexadec-9-enoyl-[acyl-carrier protein] (n-C16:1) -> 1-hexadec-9-enoyl-sn-glycerol 3-phosphate + acyl carrier protein in the cytosol. glycerol-3-phosphate acyltransferase (C16:1) (EC 2.3.1.15), encoded by Salmonella_enterica_subsp_enterica_serovar_Weltevreden_str_2007_60_3289_1__.RAST.CDS.286 or (Salmonella_enterica_subsp_enterica_serovar_Weltevreden_str_2007_60_3289_1__.RAST.CDS.2892 and Salmonella_enterica_subsp_enterica_serovar_Weltevreden_str_2007_60_3289_1__.RAST.CDS.1541). MetaNetX MNXR82925.
- 1-hexadec-9-enoyl-sn-glycerol 3-phosphate + cis-hexadec-9-enoyl-[acyl-carrier protein] (n-C16:1) -> acyl carrier protein + 1,2-dihexadec-9-enoyl-sn-glycerol 3-phosphate in the cytosol. 1-hexadec-7-enoyl-sn-glycerol 3-phosphate O-acyltransferase (n-C16:1) (EC 2.3.1.51), encoded by Salmonella_enterica_subsp_enterica_serovar_Weltevreden_str_2007_60_3289_1__.RAST.CDS.1502. MetaNetX MNXR81585.
- CTP + proton + 1,2-dihexadec-9-enoyl-sn-glycerol 3-phosphate -> CDP-1,2-dihexadec-9-enoylglycerol + Diphosphate in the cytosol. CDP-diacylglycerol synthetase (n-C16:1) (EC 2.7.7.41), encoded by Salmonella_enterica_subsp_enterica_serovar_Weltevreden_str_2007_60_3289_1__.RAST.CDS.4990. MetaNetX MNXR68652.
- CDP-1,2-dihexadec-9-enoylglycerol + Water -> CMP + 2 proton + 1,2-dihexadec-9-enoyl-sn-glycerol 3-phosphate in the cytosol. CDP-Diacylglycerol pyrophostatase (n-C16:1) (EC 3.6.1.26), encoded by Salmonella_enterica_subsp_enterica_serovar_Weltevreden_str_2007_60_3289_1__.RAST.CDS.747 or Salmonella_enterica_subsp_enterica_serovar_Weltevreden_str_2007_60_3289_1__.RAST.CDS.753. MetaNetX MNXR68493.
- CDP-1,2-dihexadec-9-enoylglycerol + Glycerol 3-phosphate -> CMP + proton + Phosphatidylglycerophosphate (dihexadec-9-enoyl, n-C16:1) in the cytosol. Phosphatidylglycerol synthase (n-C16:1) (EC 2.7.8.5), encoded by Salmonella_enterica_subsp_enterica_serovar_Weltevreden_str_2007_60_3289_1__.RAST.CDS.3826. MetaNetX MNXR69697.
- Water + Phosphatidylglycerophosphate (dihexadec-9-enoyl, n-C16:1) -> Phosphatidylglycerol (dihexadec-9-enoyl, n-C16:1) + hydrogenphosphate in the cytosol. phosphatidylglycerol phosphate phosphatase (n-C16:1) (EC 3.1.3.27), encoded by Salmonella_enterica_subsp_enterica_serovar_Weltevreden_str_2007_60_3289_1__.RAST.CDS.4605 or Salmonella_enterica_subsp_enterica_serovar_Weltevreden_str_2007_60_3289_1__.RAST.CDS.3449. MetaNetX MNXR69685.
- CDP-1,2-dihexadec-9-enoylglycerol + L-serine -> CMP + proton + phosphatidylserine (dihexadec-9-enoyl, n-C16:1) in the cytosol. Phosphatidylserine syntase (n-C16:1) (EC 2.7.8.8), encoded by Salmonella_enterica_subsp_enterica_serovar_Weltevreden_str_2007_60_3289_1__.RAST.CDS.3670. MetaNetX MNXR69816.
- proton + phosphatidylserine (dihexadec-9-enoyl, n-C16:1) -> Carbon dioxide + phosphatidylethanolamine (dihexadec-9enoyl, n-C16:1) in the cytosol. Phosphatidylserine decarboxylase (n-C16:1) (EC 4.1.1.65), encoded by Salmonella_enterica_subsp_enterica_serovar_Weltevreden_str_2007_60_3289_1__.RAST.CDS.426. MetaNetX MNXR84036.
- 1-hexadec-9-enoyl-sn-glycerol 3-phosphate + Water -> Glycerol 3-phosphate + proton + Hexadecenoate (n-C16:1) in the cytosol. Lysophospholipase L1 (2-acylglycerophosphotidate, n-C16:1) (EC 3.1.1.5), encoded by Salmonella_enterica_subsp_enterica_serovar_Weltevreden_str_2007_60_3289_1__.RAST.CDS.871. MetaNetX MNXR80380.
- Glycerol 3-phosphate + Octadecanoyl-ACP (n-C18:0ACP) -> 1-octadecanoyl-sn-glycerol 3-phosphate + acyl carrier protein in the cytosol. glycerol-3-phosphate acyltransferase (C18:0) (EC 2.3.1.15), encoded by Salmonella_enterica_subsp_enterica_serovar_Weltevreden_str_2007_60_3289_1__.RAST.CDS.286 or (Salmonella_enterica_subsp_enterica_serovar_Weltevreden_str_2007_60_3289_1__.RAST.CDS.2892 and Salmonella_enterica_subsp_enterica_serovar_Weltevreden_str_2007_60_3289_1__.RAST.CDS.1541). MetaNetX MNXR82926.
- 1-octadecanoyl-sn-glycerol 3-phosphate + Stearoyl-CoA (n-C18:0CoA) -> Coenzyme A + 1,2-dioctadecanoyl-sn-glycerol 3-phosphate in the cytosol. stearoyl-1-acylglycerol-3-phosphate O-acyltransferase (EC 2.3.1.51), encoded by Salmonella_enterica_subsp_enterica_serovar_Weltevreden_str_2007_60_3289_1__.RAST.CDS.1502. MetaNetX MNXR94334.
- CTP + proton + 1,2-dioctadecanoyl-sn-glycerol 3-phosphate -> CDP-1,2-dioctadecanoylglycerol + Diphosphate in the cytosol. CDP-diacylglycerol synthetase (n-C18:0) (EC 2.7.7.41), encoded by Salmonella_enterica_subsp_enterica_serovar_Weltevreden_str_2007_60_3289_1__.RAST.CDS.4990. MetaNetX MNXR82154.
- CDP-1,2-dioctadecanoylglycerol + Water -> CMP + 2 proton + 1,2-dioctadecanoyl-sn-glycerol 3-phosphate in the cytosol. CDP-Diacylglycerol pyrophostatase (n-C18:0) (EC 3.6.1.26), encoded by Salmonella_enterica_subsp_enterica_serovar_Weltevreden_str_2007_60_3289_1__.RAST.CDS.747 or Salmonella_enterica_subsp_enterica_serovar_Weltevreden_str_2007_60_3289_1__.RAST.CDS.753. MetaNetX MNXR81886.
- CDP-1,2-dioctadecanoylglycerol + Glycerol 3-phosphate -> CMP + proton + Phosphatidylglycerophosphate (dioctadecanoyl, n-C18:0) in the cytosol. Phosphatidylglycerol synthase (n-C18:0) (EC 2.7.8.5), encoded by Salmonella_enterica_subsp_enterica_serovar_Weltevreden_str_2007_60_3289_1__.RAST.CDS.3826. MetaNetX MNXR69698.
- Water + Phosphatidylglycerophosphate (dioctadecanoyl, n-C18:0) -> Phosphatidylglycerol (dioctadecanoyl, n-C18:0) + hydrogenphosphate in the cytosol. phosphatidylglycerol phosphate phosphatase (n-C18:0) (EC 3.1.3.27), encoded by Salmonella_enterica_subsp_enterica_serovar_Weltevreden_str_2007_60_3289_1__.RAST.CDS.4605 or Salmonella_enterica_subsp_enterica_serovar_Weltevreden_str_2007_60_3289_1__.RAST.CDS.3449. MetaNetX MNXR69686.
- CDP-1,2-dioctadecanoylglycerol + L-serine -> CMP + proton + phosphatidylserine (dioctadecanoyl, n-C18:0) in the cytosol. Phosphatidylserine syntase (n-C18:0) (EC 2.7.8.8), encoded by Salmonella_enterica_subsp_enterica_serovar_Weltevreden_str_2007_60_3289_1__.RAST.CDS.3670. MetaNetX MNXR69817.
- proton + phosphatidylserine (dioctadecanoyl, n-C18:0) -> Carbon dioxide + phosphatidylethanolamine (dioctadecanoyl, n-C18:0) in the cytosol. Phosphatidylserine decarboxylase (n-C18:0) (EC 4.1.1.65), encoded by Salmonella_enterica_subsp_enterica_serovar_Weltevreden_str_2007_60_3289_1__.RAST.CDS.426. MetaNetX MNXR69806.
- 1-octadecanoyl-sn-glycerol 3-phosphate + Octadecanoyl-ACP (n-C18:0ACP) -> acyl carrier protein + 1,2-dioctadecanoyl-sn-glycerol 3-phosphate in the cytosol. 1-octadecanoyl-sn-glycerol 3-phosphate O-acyltransferase (n-C18:0) (EC 2.3.1.51), encoded by Salmonella_enterica_subsp_enterica_serovar_Weltevreden_str_2007_60_3289_1__.RAST.CDS.1502. MetaNetX MNXR81586.
- 1-octadecanoyl-sn-glycerol 3-phosphate + Water -> Glycerol 3-phosphate + proton + octadecanoate (n-C18:0) in the cytosol. Lysophospholipase L1 (2-acylglycerophosphotidate, n-C18:0) (EC 3.1.1.5), encoded by Salmonella_enterica_subsp_enterica_serovar_Weltevreden_str_2007_60_3289_1__.RAST.CDS.871. MetaNetX MNXR69336.
- Glycerol 3-phosphate + cis-octadec-11-enoyl-[acyl-carrier protein] (n-C18:1) -> 1-octadec-11-enoyl-sn-glycerol 3-phosphate + acyl carrier protein in the cytosol. glycerol-3-phosphate acyltransferase (C18:1) (EC 2.3.1.15), encoded by Salmonella_enterica_subsp_enterica_serovar_Weltevreden_str_2007_60_3289_1__.RAST.CDS.286 or (Salmonella_enterica_subsp_enterica_serovar_Weltevreden_str_2007_60_3289_1__.RAST.CDS.1541 and Salmonella_enterica_subsp_enterica_serovar_Weltevreden_str_2007_60_3289_1__.RAST.CDS.2892). MetaNetX MNXR82928.
- 1-octadec-11-enoyl-sn-glycerol 3-phosphate + cis-octadec-11-enoyl-[acyl-carrier protein] (n-C18:1) -> acyl carrier protein + 1,2-dioctadec-11-enoyl-sn-glycerol 3-phosphate in the cytosol. 1-octadec-7-enoyl-sn-glycerol 3-phosphate O-acyltransferase (n-C18:1) (EC 2.3.1.51), encoded by Salmonella_enterica_subsp_enterica_serovar_Weltevreden_str_2007_60_3289_1__.RAST.CDS.1502. MetaNetX MNXR81588.
- CTP + proton + 1,2-dioctadec-11-enoyl-sn-glycerol 3-phosphate -> CDP-1,2-dioctadec-11-enoylglycerol + Diphosphate in the cytosol. CDP-diacylglycerol synthetase (n-C18:1) (EC 2.7.7.41), encoded by Salmonella_enterica_subsp_enterica_serovar_Weltevreden_str_2007_60_3289_1__.RAST.CDS.4990. MetaNetX MNXR68654.
- CDP-1,2-dioctadec-11-enoylglycerol + Water -> CMP + 2 proton + 1,2-dioctadec-11-enoyl-sn-glycerol 3-phosphate in the cytosol. CDP-Diacylglycerol pyrophostatase (n-C18:1) (EC 3.6.1.26), encoded by Salmonella_enterica_subsp_enterica_serovar_Weltevreden_str_2007_60_3289_1__.RAST.CDS.747 or Salmonella_enterica_subsp_enterica_serovar_Weltevreden_str_2007_60_3289_1__.RAST.CDS.753. MetaNetX MNXR68495.
- CDP-1,2-dioctadec-11-enoylglycerol + Glycerol 3-phosphate -> CMP + proton + Phosphatidylglycerophosphate (dioctadec-11-enoyl, n-C18:1) in the cytosol. Phosphatidylglycerol synthase (n-C18:1) (EC 2.7.8.5), encoded by Salmonella_enterica_subsp_enterica_serovar_Weltevreden_str_2007_60_3289_1__.RAST.CDS.3826. MetaNetX MNXR69699.
- Water + Phosphatidylglycerophosphate (dioctadec-11-enoyl, n-C18:1) -> Phosphatidylglycerol (dioctadec-11-enoyl, n-C18:1) + hydrogenphosphate in the cytosol. phosphatidylglycerol phosphate phosphatase (n-C18:1) (EC 3.1.3.27), encoded by Salmonella_enterica_subsp_enterica_serovar_Weltevreden_str_2007_60_3289_1__.RAST.CDS.4605 or Salmonella_enterica_subsp_enterica_serovar_Weltevreden_str_2007_60_3289_1__.RAST.CDS.3449. MetaNetX MNXR69687.
- CDP-1,2-dioctadec-11-enoylglycerol + L-serine -> CMP + proton + phosphatidylserine (dioctadec-11-enoyl, n-C18:1) in the cytosol. Phosphatidylserine syntase (n-C18:1) (EC 2.7.8.8), encoded by Salmonella_enterica_subsp_enterica_serovar_Weltevreden_str_2007_60_3289_1__.RAST.CDS.3670. MetaNetX MNXR69818.
- proton + phosphatidylserine (dioctadec-11-enoyl, n-C18:1) -> Carbon dioxide + phosphatidylethanolamine (dioctadec-11-enoyl, n-C18:1) in the cytosol. Phosphatidylserine decarboxylase (n-C18:1) (EC 4.1.1.65), encoded by Salmonella_enterica_subsp_enterica_serovar_Weltevreden_str_2007_60_3289_1__.RAST.CDS.426. MetaNetX MNXR69807.
- 1-octadec-11-enoyl-sn-glycerol 3-phosphate + Water -> Glycerol 3-phosphate + proton + octadecenoate (n-C18:1) in the cytosol. Lysophospholipase L1 (2-acylglycerophosphotidate, n-C18:1) (EC 3.1.1.5), encoded by Salmonella_enterica_subsp_enterica_serovar_Weltevreden_str_2007_60_3289_1__.RAST.CDS.871. MetaNetX MNXR69337.
- fa4coa,Anteiso-C15:0 CoA Anteisopentadecanoyl-CoA + Glycerol 3-phosphate + proton -> 1-anteisopentadecanoyl-sn-glycerol 3-phosphate (12-methyl-tetradecanoyl, anteiso-C15) + Coenzyme A in the cytosol. anteisopentadecanoyl-glycerol-3-phosphate O-acyltransferase (EC 2.3.1.15), encoded by Salmonella_enterica_subsp_enterica_serovar_Weltevreden_str_2007_60_3289_1__.RAST.CDS.286 or (Salmonella_enterica_subsp_enterica_serovar_Weltevreden_str_2007_60_3289_1__.RAST.CDS.2892 and Salmonella_enterica_subsp_enterica_serovar_Weltevreden_str_2007_60_3289_1__.RAST.CDS.1541). MetaNetX MNXR28666.
- 1-anteisopentadecanoyl-sn-glycerol 3-phosphate (12-methyl-tetradecanoyl, anteiso-C15) + fa4coa,Anteiso-C15:0 CoA Anteisopentadecanoyl-CoA -> Coenzyme A + proton + 1,2-dianteisopentadecanoyl-sn-glycerol 3-phosphate (12-methyl-tetradecanoyl, anteiso-C15) in the cytosol. anteisopentadecanoyl-1-acylglycerol-3-phosphate O-acyltransferase (EC 2.3.1.51), encoded by Salmonella_enterica_subsp_enterica_serovar_Weltevreden_str_2007_60_3289_1__.RAST.CDS.1502. MetaNetX MNXR28675.
- CTP + proton + 1,2-dianteisopentadecanoyl-sn-glycerol 3-phosphate (12-methyl-tetradecanoyl, anteiso-C15) -> CDP-1,2-dianteisopentadecanoylglycerol (12-methyl-tetradecanoyl, anteiso-C15) + Diphosphate in the cytosol. anteisopentadecanoyl-phosphatidate cytidylyltransferase (EC 2.7.7.41), encoded by Salmonella_enterica_subsp_enterica_serovar_Weltevreden_str_2007_60_3289_1__.RAST.CDS.4990. MetaNetX MNXR80505.
- CDP-1,2-dianteisopentadecanoylglycerol (12-methyl-tetradecanoyl, anteiso-C15) + Glycerol 3-phosphate -> CMP + proton + Phosphatidylglycerophosphate (12-methyl-tetradecanoyl, anteiso-C15) in the cytosol. anteisopentadecanoyl-CDPdiacylglycerolsn-glycerol-3-phosphate 3-phosphatidyltransferase (EC 2.7.8.5), encoded by Salmonella_enterica_subsp_enterica_serovar_Weltevreden_str_2007_60_3289_1__.RAST.CDS.3826. MetaNetX MNXR28720.
- Water + Phosphatidylglycerophosphate (12-methyl-tetradecanoyl, anteiso-C15) -> Phosphatidylglycerol (12-methyl-tetradecanoyl, anteiso-C15) + hydrogenphosphate in the cytosol. anteisopentadecanoyl-Phosphatidylglycerophosphate phosphohydrolase (EC 3.1.3.27), encoded by Salmonella_enterica_subsp_enterica_serovar_Weltevreden_str_2007_60_3289_1__.RAST.CDS.4605 or Salmonella_enterica_subsp_enterica_serovar_Weltevreden_str_2007_60_3289_1__.RAST.CDS.3449. MetaNetX MNXR28726.
- CDP-1,2-dianteisopentadecanoylglycerol (12-methyl-tetradecanoyl, anteiso-C15) + L-serine -> CMP + proton + Phosphatidylserine (12-methyl-tetradecanoyl, anteiso-C15) in the cytosol. anteisopentadecanoyl-CDPdiacylglycerol-serine O-phosphatidyltransferase (EC 2.7.8.8), encoded by Salmonella_enterica_subsp_enterica_serovar_Weltevreden_str_2007_60_3289_1__.RAST.CDS.3670. MetaNetX MNXR28687.
- proton + Phosphatidylserine (12-methyl-tetradecanoyl, anteiso-C15) -> Carbon dioxide + Phosphatidylethanolamine (12-methyl-tetradecanoyl, anteiso-C15) in the cytosol. anteisopentadecanoyl-phosphatidylserine decarboxylase (EC 4.1.1.65), encoded by Salmonella_enterica_subsp_enterica_serovar_Weltevreden_str_2007_60_3289_1__.RAST.CDS.426. MetaNetX MNXR28693.
- fa12coa,Anteiso-C17:0 CoA Anteisoheptadecanoyl-CoA + Glycerol 3-phosphate -> 1-anteisoheptadecanoyl-sn-glycerol 3-phosphate (14-methyl-hexadecanoyl, anteiso-C17) + Coenzyme A in the cytosol. anteisoheptadecanoyl-glycerol-3-phosphate O-acyltransferase (EC 2.3.1.15), encoded by Salmonella_enterica_subsp_enterica_serovar_Weltevreden_str_2007_60_3289_1__.RAST.CDS.286 or (Salmonella_enterica_subsp_enterica_serovar_Weltevreden_str_2007_60_3289_1__.RAST.CDS.1541 and Salmonella_enterica_subsp_enterica_serovar_Weltevreden_str_2007_60_3289_1__.RAST.CDS.2892). MetaNetX MNXR28663.

Subsystem: Glycerophospholipid metabolism